# Cardiolipin Biosynthesis CL(16:0/18:1(9Z)/18:1(9Z)/20:4(5Z,8Z,11Z,14Z)) (SMP0083639, PW084657)

Organism: Caenorhabditis elegans
Category: Metabolic

## Description
Cardiolipin (CL) is an important component of the inner mitochondrial membrane where it constitutes about 20% of the total lipid composition. It is essential for the optimal function of numerous enzymes that are involved in mitochondrial energy metabolism (Wikipedia). Cardiolipin biosynthesis occurs mainly in the mitochondria, but there also exists an alternative synthesis route for CDP-diacylglycerol that takes place in the endoplasmic reticulum. This second route may supplement this pathway. All membrane-localized enzymes are coloured dark green in the image. First, dihydroxyacetone phosphate (or glycerone phosphate) from glycolysis is used by the cytosolic enzyme glycerol-3-phosphate dehydrogenase [NAD(+)] to synthesize sn-glycerol 3-phosphate. Second, the mitochondrial outer membrane enzyme glycerol-3-phosphate acyltransferase esterifies an acyl-group to the sn-1 position of sn-glycerol 3-phosphate to form 1-acyl-sn-glycerol 3-phosphate (lysophosphatidic acid or LPA). Third, the enzyme 1-acyl-sn-glycerol-3-phosphate acyltransferase converts LPA into phosphatidic acid (PA or 1,2-diacyl-sn-glycerol 3-phosphate) by esterifying an acyl-group to the sn-2 position of the glycerol backbone. PA is then transferred to the inner mitochondrial membrane to continue cardiolipin synthesis. Fourth, magnesium-dependent phosphatidate cytidylyltransferase catalyzes the conversion of PA into CDP-diacylglycerol. Fifth, CDP-diacylglycerol--glycerol-3-phosphate 3-phosphatidyltransferase synthesizes phosphatidylglycerophosphate (PGP). Sixth, phosphatidylglycerophosphatase and protein-tyrosine phosphatase dephosphorylates PGP to form phosphatidylglycerol (PG). Last, cardiolipin synthase catalyzes the synthesis of cardiolipin by transferring a phosphatidyl group from a second CDP-diacylglycerol to PG.

## Proteins
Probable glycerol-3-phosphate dehydrogenase 2 (gpdh-2, P34517); Probable cardiolipin synthase (CMP-forming) (crls-1, O01916); Uncharacterized protein (F13D11.3, Q19388); CDP-diacylglycerol--glycerol-3-phosphate 3-phosphatidyltransferase (pgs-1, Q9BL79); Phosphatidate cytidylyltransferase (cdgs-1, P53439); Putative 1-acyl-sn-glycerol-3-phosphate acyltransferase acl-1 (acl-1, Q93841); Probable glycerol-3-phosphate acyltransferase, mitochondrial (acl-6, Q22949)

## Metabolites
CDP-DG(16:0/18:1(9Z)); CDP-DG(18:1(9Z)/20:4(5Z,8Z,11Z,14Z)); CL(16:0/18:1(9Z)/18:1(9Z)/20:4(5Z,8Z,11Z,14Z)); Coenzyme A; Cytidine monophosphate; Cytidine triphosphate; Dihydroxyacetone phosphate; Glycerol 3-phosphate; Hydrogen Ion; LPA(16:0/0:0); NAD; NADH; Oleoyl-CoA; PA(16:0/18:1(9Z)); PG(16:0/18:1(9Z)); PGP(16:0/18:1(9Z)); Palmityl-CoA; Phosphate; Pyrophosphate; Water

## Steps
1. NADH + Dihydroxyacetone phosphate + Hydrogen Ion => NAD + Glycerol 3-phosphate; catalyst: Glycerol-3-phosphate dehydrogenase [NAD(+)], cytoplasmic (gpdh-2)
2. Palmityl-CoA + Glycerol 3-phosphate => Coenzyme A + LPA(16:0/0:0); catalyst: Probable glycerol-3-phosphate acyltransferase, mitochondrial (acl-6)
3. Oleoyl-CoA + LPA(16:0/0:0) => Coenzyme A + PA(16:0/18:1(9Z)); catalyst: Putative 1-acyl-sn-glycerol-3-phosphate acyltransferase acl-1 (acl-1)
4. Transport: PA(16:0/18:1(9Z)) [Mitochondrial Outer Membrane] => PA(16:0/18:1(9Z)) [Mitochondrial Inner Membrane]
5. PA(16:0/18:1(9Z)) + Cytidine triphosphate => CDP-DG(16:0/18:1(9Z)) + Pyrophosphate; catalyst: Phosphatidate cytidylyltransferase (cdgs-1); EC 2.7.7.41
6. CDP-DG(16:0/18:1(9Z)) + Glycerol 3-phosphate => Cytidine monophosphate + PGP(16:0/18:1(9Z)); catalyst: CDP-diacylglycerol--glycerol-3-phosphate 3-phosphatidyltransferase (pgs-1); EC 2.7.8.5
7. Water + PGP(16:0/18:1(9Z)) => PG(16:0/18:1(9Z)) + Phosphate; catalyst: Uncharacterized protein (F13D11.3)
8. PG(16:0/18:1(9Z)) + CDP-DG(18:1(9Z)/20:4(5Z,8Z,11Z,14Z)) => CL(16:0/18:1(9Z)/18:1(9Z)/20:4(5Z,8Z,11Z,14Z)) + Cytidine monophosphate; catalyst: Probable cardiolipin synthase (CMP-forming) (crls-1)

## Linked pathways
Glycolysis via Dihydroxyacetone phosphate